iETEC_1333 (pascalaldo/bigg_models_data): Citric Acid Cycle
Organism: an organism or community that the file does not name
14 reactions and 21 genes.

1. fumarate reductase (FRD3), EC 1.3.99.1
   2-Demethylmenaquinol 8 + Fumarate → Succinate + 2-Demethylmenaquinone 8  (cytosol)
   Genes: ETEC_4500 and ETEC_4501 and ETEC_4502 and ETEC_4503

2. succinyl-CoA synthetase (ADP-forming) (SUCOAS), EC 6.2.1.5
   Succinate + ATP + CoA ⇌ Succinyl-CoA + ADP + Phosphate  (cytosol)
   Genes: ETEC_0738 and ETEC_0739

3. fumarase (FUM), EC 4.2.1.2
   Fumarate + H2O ⇌ L-Malate  (cytosol)
   Genes: ETEC_1646 or ETEC_1645

4. malate dehydrogenase (MDH), EC 1.1.1.299, 1.1.1.37
   L-Malate + NAD+ ⇌ NADH + Oxaloacetate + H+  (cytosol)
   Genes: ETEC_3497

5. citrate synthase (CS), EC 2.3.3.1, 2.3.3.16, 2.3.3.3
   Acetyl-CoA + Oxaloacetate + H2O → Citrate + CoA + H+  (cytosol)
   Genes: ETEC_0731

6. aconitase (half-reaction A, Citrate hydro-lyase) (ACONTa), EC 4.2.1.3
   Citrate ⇌ cis-Aconitate + H2O  (cytosol)
   Genes: ETEC_0114 or ETEC_1380

7. aconitase (half-reaction B, Isocitrate hydro-lyase) (ACONTb), EC 4.2.1.3
   H2O + cis-Aconitate ⇌ Isocitrate  (cytosol)
   Genes: ETEC_0114 or ETEC_1380

8. isocitrate dehydrogenase (NADP) (ICDHyr), EC 1.1.1.42
   Isocitrate + NADP+ ⇌ NADPH + CO2 + 2-Oxoglutarate  (cytosol)
   Genes: ETEC_1260

9. 2-Oxogluterate dehydrogenase (AKGDH), EC 1.2.1.52, 1.2.4.2, 1.8.1.4
   CoA + NAD+ + 2-Oxoglutarate → NADH + CO2 + Succinyl-CoA  (cytosol)
   Genes: ETEC_0112 and ETEC_0736 and ETEC_0737

10. Citrate lyase (CITL), EC 4.1.3.6
   Citrate → Oxaloacetate + Acetate  (cytosol)
   Genes: (ETEC_0644 and ETEC_0645 and citD) and ETEC_0643

11. malate oxidase (MOX), EC 1.1.5.4
   O2 + L-Malate ⇌ Oxaloacetate + Hydrogen peroxide  (cytosol)

12. Malate dehydrogenase (ubiquinone 8 as acceptor) (MDH2)
   L-Malate + Ubiquinone-8 → Oxaloacetate + Ubiquinol-8  (cytosol)
   Genes: ETEC_2344

13. Malate dehydrogenase (menaquinone 8 as acceptor) (MDH3)
   Menaquinone 8 + L-Malate → Menaquinol 8 + Oxaloacetate  (cytosol)
   Genes: ETEC_2344

14. fumarate reductase (FRD2)
   Menaquinol 8 + Fumarate → Menaquinone 8 + Succinate  (cytosol)
   Genes: ETEC_4500 and ETEC_4501 and ETEC_4502 and ETEC_4503